Gut microbiome atlas model msp_0263: Citrate cycle (TCA cycle)
Organism: Bifidobacterium adolescentis (metagenomic species pangenome msp_0263)
13 reactions.
The model file names no subsystems; reactions are grouped by the subsystem or pathway that their identifiers have in BiGG, VMH, KEGG or MetaCyc, so a group may be only a fragment of its pathway.

1. Oxalosuccinate:NADP+ oxidoreductase (decarboxylating), EC 1.1.1.42
   H+ + Oxalosuccinate → CO2 + 2-Oxoglutarate  (cytosol)

2. 2-Oxoglutarate:Thiamin diphosphate 2-oxidoreductase(decarboxylating, EC 1.2.4.2
   2-Oxoglutarate + TPP + H+ → CO2 + 3-Carboxy-1-hydroxypropyl-ThPP  (cytosol)

3. 3-Carboxy-1-hydroxypropyl-ThPP:lipoamde, EC 1.2.4.2
   Lipoamide + 3-Carboxy-1-hydroxypropyl-ThPP → TPP + S-Succinyldihydrolipoamide  (cytosol)

4. 2-oxoglutarate:ferredoxin oxidoreductase (decarboxylating), EC 1.2.7.3
   CoA + 2-Oxoglutarate + 2 Oxidizedferredoxin → CO2 + 2 H+ + Succinyl-CoA + 2 Reducedferredoxin  (cytosol)

5. Succinate:CoA ligase (ADP-forming), EC 6.2.1.4, 6.2.1.5
   ATP + CoA + Succinate ⇌ ADP + Phosphate + Succinyl-CoA  (cytosol)

6. (S)-malate:NAD+ oxidoreductase, EC 1.1.1.37
   NAD + L-Malate ⇌ NADH + Oxaloacetate + H+  (cytosol)

7. Pyruvate:carbon-dioxide ligase (ADP-forming), EC 6.4.1.1
   ATP + Pyruvate + H2CO3 ⇌ ADP + Phosphate + Oxaloacetate + H+  (cytosol)

8. Citrate oxaloacetate-lyase ((pro-3S)-CH2COO- -> acetyl-CoA), EC 2.3.3.1, 2.3.3.3, 4.1.3.7
   H2O + Acetyl-CoA + Oxaloacetate → CoA + H+ + Citrate  (cytosol)

9. citrate hydro-lyase, EC 4.2.1.3, 4.2.1.4
   Citrate ⇌ H2O + cis-Aconitate  (cytosol)

10. isocitrate hydro-lyase, EC 4.2.1.3
   Isocitrate ⇌ H2O + cis-Aconitate  (cytosol)

11. (S)-Malate hydro-lyase, EC 4.2.1.2
   L-Malate ⇌ H2O + Fumarate  (cytosol)

12. Succinate:ubiquinone oxidoreductase, EC 1.3.5.1
   Succinate + Q ⇌ Fumarate + QH2  (cytosol)

13. Isocitrate:NADP+ oxidoreductase (decarboxylating), EC 1.1.1.42
   NADPH + H+ + Oxalosuccinate → NADP + Isocitrate  (cytosol)